Transport, Membrane in an organism or community that the file does not name (part 2 of 2)
Subsystem of target_model_Cluster19_t1pks (kaist-sbml/gem), a genome-scale metabolic model of an organism or community that the file does not name. It holds 162 reactions and 346 genes.

reaction | equation | compartment | EC | gene rule | PMID
INSt2r: inosine transport in via proton symport, reversible | H+ [extracellular] + Inosine [extracellular] <-> Inosine [cytoplasm] + H+ [cytoplasm] | several | - | - | -
LALADGLUt: L-alanyl-D-glutamate transport in via proton symport | L-alanine-D-glutamate [extracellular] + H+ [extracellular] -> L-alanine-D-glutamate [cytoplasm] + H+ [cytoplasm] | several | - | SAP1_RS18060 | -
LCTSabc: Lactose transport via ABC system | H2O [cytoplasm] + ATP [cytoplasm] + Lactose [extracellular] -> H+ [cytoplasm] + Lactose [cytoplasm] + ADP [cytoplasm] + Phosphate [cytoplasm] | several | - | SAP1_RS07125 and SAP1_RS05660 and SAP1_RS37420 and SAP1_RS07550 and SAP1_RS09315 and SAP1_RS11825 and SAP1_RS07135 and SAP1_RS05665 and SAP1_RS07130 and SAP1_RS09310 and SAP1_RS37415 and SAP1_RS05670 | -
LEUabc: L-leucine transport via ABC system | H2O [cytoplasm] + L-Leucine [extracellular] + ATP [cytoplasm] -> L-Leucine [cytoplasm] + H+ [cytoplasm] + ADP [cytoplasm] + Phosphate [cytoplasm] | several | - | (SAP1_RS31845 and SAP1_RS31840 and SAP1_RS31835 and SAP1_RS34290 and SAP1_RS31830 and SAP1_RS32110 and SAP1_RS06485 and SAP1_RS13675 and SAP1_RS17485 and SAP1_RS29500 and SAP1_RS31825 and SAP1_RS32105 and SAP1_RS06490) or (SAP1_RS32125 and SAP1_RS32120 and SAP1_RS32115 and SAP1_RS12990 and SAP1_RS34290 and SAP1_RS31830 and SAP1_RS32110 and SAP1_RS05375 and SAP1_RS32105 and SAP1_RS33010 and SAP1_RS06485 and SAP1_RS15560 and SAP1_RS29500 and SAP1_RS32110 and SAP1_RS31825 and SAP1_RS32105 and SAP1_RS06490) or (SAP1_RS27045 and SAP1_RS31830 and SAP1_RS32110 and SAP1_RS32105 and SAP1_RS33010 and SAP1_RS11810 and SAP1_RS06485 and SAP1_RS10380 and SAP1_RS31825 and SAP1_RS32105 and SAP1_RS06490 and SAP1_RS33660 and SCO7183 and SCO7184 and SCO7185) | -
LIPOt2: Lipoate transport via proton symport | H+ [extracellular] + Lipoate [extracellular] -> H+ [cytoplasm] + Lipoate [cytoplasm] | several | - | - | -
L-LACt2r: L-lactate reversible transport via proton symport | H+ [extracellular] + L-Lactate [extracellular] <-> L-Lactate [cytoplasm] + H+ [cytoplasm] | several | - | SAP1_RS26100 | -
LYXt2: L-Lyxose transport via proton symport | L-Lyxose [extracellular] + H+ [extracellular] -> H+ [cytoplasm] + L-Lyxose [cytoplasm] | several | - | - | -
MALTabc: maltose transport via ABC system | Maltose [extracellular] + H2O [cytoplasm] + ATP [cytoplasm] -> ADP [cytoplasm] + Maltose [cytoplasm] + H+ [cytoplasm] + Phosphate [cytoplasm] | several | 3.6.3.19 | SAP1_RS35110 and SAP1_RS30885 and SAP1_RS11825 and SAP1_RS32845 and SAP1_RS15735 and SAP1_RS25775 and SAP1_RS09535 and SAP1_RS30880 and SAP1_RS11300 and SAP1_RS32840 and SAP1_RS09540 and SAP1_RS30875 and SAP1_RS32530 and SAP1_RS26400 and SAP1_RS26625 and SAP1_RS27045 and SAP1_RS12740 and SAP1_RS16400 and SAP1_RS11505 and SAP1_RS18175 and SAP1_RS07480 and SAP1_RS07485 and SAP1_RS38120 and SAP1_RS16355 and SAP1_RS17250 and SAP1_RS13535 and SAP1_RS33010 and SAP1_RS08300 and SAP1_RS09125 and SAP1_RS16485 and SAP1_RS13675 and SAP1_RS34590 and SAP1_RS25125 and SAP1_RS09210 and SAP1_RS14445 and SAP1_RS38140 and SAP1_RS17815 and SAP1_RS30550 and SAP1_RS20530 and SAP1_RS11250 and SAP1_RS15560 | -
MALTHXabc: maltohexaose transport via ABC system | H2O [cytoplasm] + Maltohexaose [extracellular] + ATP [cytoplasm] -> Maltohexaose [cytoplasm] + ADP [cytoplasm] + H+ [cytoplasm] + Phosphate [cytoplasm] | several | - | SAP1_RS35110 and SAP1_RS30885 and SAP1_RS11825 and SAP1_RS32845 and SAP1_RS15735 and SAP1_RS25775 and SAP1_RS09535 and SAP1_RS30880 and SAP1_RS11300 and SAP1_RS32840 and SAP1_RS09540 and SAP1_RS30875 and SAP1_RS32530 and SAP1_RS26400 and SAP1_RS26625 and SAP1_RS27045 and SAP1_RS12740 and SAP1_RS16400 and SAP1_RS11505 and SAP1_RS18175 and SAP1_RS07480 and SAP1_RS07485 and SAP1_RS38120 and SAP1_RS16355 and SAP1_RS17250 and SAP1_RS13535 and SAP1_RS33010 and SAP1_RS08300 and SAP1_RS09125 and SAP1_RS16485 and SAP1_RS13675 and SAP1_RS34590 and SAP1_RS25125 and SAP1_RS09210 and SAP1_RS14445 and SAP1_RS38140 and SAP1_RS17815 and SAP1_RS30550 and SAP1_RS20530 and SAP1_RS11250 and SAP1_RS15560 | -
MALTPTabc: maltopentaose transport via ABC system | H2O [cytoplasm] + Maltopentaose [extracellular] + ATP [cytoplasm] -> ADP [cytoplasm] + Phosphate [cytoplasm] + Maltopentaose [cytoplasm] + H+ [cytoplasm] | several | - | SAP1_RS35110 and SAP1_RS30885 and SAP1_RS11825 and SAP1_RS32845 and SAP1_RS15735 and SAP1_RS25775 and SAP1_RS09535 and SAP1_RS30880 and SAP1_RS11300 and SAP1_RS32840 and SAP1_RS09540 and SAP1_RS30875 and SAP1_RS32530 and SAP1_RS26400 and SAP1_RS26625 and SAP1_RS27045 and SAP1_RS12740 and SAP1_RS16400 and SAP1_RS11505 and SAP1_RS18175 and SAP1_RS07480 and SAP1_RS07485 and SAP1_RS38120 and SAP1_RS16355 and SAP1_RS17250 and SAP1_RS13535 and SAP1_RS33010 and SAP1_RS08300 and SAP1_RS09125 and SAP1_RS16485 and SAP1_RS13675 and SAP1_RS34590 and SAP1_RS25125 and SAP1_RS09210 and SAP1_RS14445 and SAP1_RS38140 and SAP1_RS17815 and SAP1_RS30550 and SAP1_RS20530 and SAP1_RS11250 and SAP1_RS15560 | -
MALTTRabc: Maltotriose transport via ABC system | H2O [cytoplasm] + ATP [cytoplasm] + Maltotriose [extracellular] -> ADP [cytoplasm] + Maltotriose [cytoplasm] + H+ [cytoplasm] + Phosphate [cytoplasm] | several | 3.6.3 | SAP1_RS35110 and SAP1_RS30885 and SAP1_RS11825 and SAP1_RS32845 and SAP1_RS15735 and SAP1_RS25775 and SAP1_RS09535 and SAP1_RS30880 and SAP1_RS11300 and SAP1_RS32840 and SAP1_RS09540 and SAP1_RS30875 and SAP1_RS32530 and SAP1_RS26400 and SAP1_RS26625 and SAP1_RS27045 and SAP1_RS12740 and SAP1_RS16400 and SAP1_RS11505 and SAP1_RS18175 and SAP1_RS07480 and SAP1_RS07485 and SAP1_RS38120 and SAP1_RS16355 and SAP1_RS17250 and SAP1_RS13535 and SAP1_RS33010 and SAP1_RS08300 and SAP1_RS09125 and SAP1_RS16485 and SAP1_RS13675 and SAP1_RS34590 and SAP1_RS25125 and SAP1_RS09210 and SAP1_RS14445 and SAP1_RS38140 and SAP1_RS17815 and SAP1_RS30550 and SAP1_RS20530 and SAP1_RS11250 and SAP1_RS15560 | -
MALTTTRabc: maltotetraose transport via ABC system | H2O [cytoplasm] + Maltotetraose [extracellular] + ATP [cytoplasm] -> ADP [cytoplasm] + H+ [cytoplasm] + Maltotetraose [cytoplasm] + Phosphate [cytoplasm] | several | 3.6.3 | SAP1_RS35110 and SAP1_RS30885 and SAP1_RS11825 and SAP1_RS32845 and SAP1_RS15735 and SAP1_RS25775 and SAP1_RS09535 and SAP1_RS30880 and SAP1_RS11300 and SAP1_RS32840 and SAP1_RS09540 and SAP1_RS30875 and SAP1_RS32530 and SAP1_RS26400 and SAP1_RS26625 and SAP1_RS27045 and SAP1_RS12740 and SAP1_RS16400 and SAP1_RS11505 and SAP1_RS18175 and SAP1_RS07480 and SAP1_RS07485 and SAP1_RS38120 and SAP1_RS16355 and SAP1_RS17250 and SAP1_RS13535 and SAP1_RS33010 and SAP1_RS08300 and SAP1_RS09125 and SAP1_RS16485 and SAP1_RS13675 and SAP1_RS34590 and SAP1_RS25125 and SAP1_RS09210 and SAP1_RS14445 and SAP1_RS38140 and SAP1_RS17815 and SAP1_RS30550 and SAP1_RS20530 and SAP1_RS11250 and SAP1_RS15560 | -
MANt2: D-mannose transport in via proton symport | D-Mannose [extracellular] + H+ [extracellular] -> D-Mannose [cytoplasm] + H+ [cytoplasm] | several | - | - | -
MELIBt2: melibiose transport in via symport | Melibiose [extracellular] + H+ [extracellular] -> Melibiose [cytoplasm] + H+ [cytoplasm] | several | - | - | -
MELTt2: melibiitol transport in via symport | Melibiitol [extracellular] + H+ [extracellular] -> H+ [cytoplasm] + Melibiitol [cytoplasm] | several | - | - | -
MEOHtr: Methanol reversible transport via diffusion | Methanol [extracellular] <-> Methanol [cytoplasm] | several | - | none (spontaneous) | -
METabc: L-methionine transport via ABC system | H2O [cytoplasm] + L-Methionine [extracellular] + ATP [cytoplasm] -> ADP [cytoplasm] + L-Methionine [cytoplasm] + H+ [cytoplasm] + Phosphate [cytoplasm] | several | - | SAP1_RS34970 and SAP1_RS34965 and SAP1_RS34960 and SAP1_RS26400 and SAP1_RS12990 and SAP1_RS26625 and SAP1_RS27045 and SAP1_RS16400 and SAP1_RS29090 and SAP1_RS16075 and SAP1_RS11505 and SAP1_RS27875 and SAP1_RS18175 and SAP1_RS30505 and SAP1_RS34570 and SAP1_RS33750 and SAP1_RS16780 and SAP1_RS38120 and SAP1_RS29020 and SAP1_RS16355 and SAP1_RS34955 and SAP1_RS17250 and SAP1_RS13535 and SAP1_RS33010 and SAP1_RS01125 and SAP1_RS36490 and SAP1_RS37140 and SAP1_RS15860 and SAP1_RS16360 and SAP1_RS18825 and SAP1_RS18410 and SAP1_RS30695 and SAP1_RS16485 and SAP1_RS13675 and SAP1_RS34590 and SAP1_RS16490 and SAP1_RS25125 and SAP1_RS09210 and SAP1_RS14445 and SAP1_RS28025 and SAP1_RS38140 and SAP1_RS32520 and SAP1_RS10380 and SAP1_RS18285 and SAP1_RS17815 and SAP1_RS30550 and SAP1_RS15560 and SAP1_RS32405 | -
MNLabc: mannitol transport via ABC system | D-Mannitol [extracellular] + H2O [cytoplasm] + ATP [cytoplasm] -> D-Mannitol [cytoplasm] + ADP [cytoplasm] + H+ [cytoplasm] + Phosphate [cytoplasm] | several | - | SAP1_RS32785 and SAP1_RS32780 and SAP1_RS25770 and SAP1_RS32775 and SAP1_RS15735 and SAP1_RS26400 and SAP1_RS26625 and SAP1_RS27045 and SAP1_RS12740 and SAP1_RS16400 and SAP1_RS11505 and SAP1_RS18175 and SAP1_RS07480 and SAP1_RS07485 and SAP1_RS38120 and SAP1_RS16355 and SAP1_RS17250 and SAP1_RS13535 and SAP1_RS33010 and SAP1_RS08300 and SAP1_RS09125 and SAP1_RS16485 and SAP1_RS13675 and SAP1_RS34590 and SAP1_RS25125 and SAP1_RS09210 and SAP1_RS14445 and SAP1_RS38140 and SAP1_RS17815 and SAP1_RS30550 and SAP1_RS20530 and SAP1_RS11250 and SAP1_RS15560 | -
MNt2: manganese (Mn+2) transport in via proton symport | Mn2+ [extracellular] + H+ [extracellular] -> H+ [cytoplasm] + Mn2+ [cytoplasm] | several | - | SCO4993 | -
N2Ot: nitrious oxide transport via diffusion | Nitrous oxide [extracellular] <-> Nitrous oxide [cytoplasm] | several | - | none (spontaneous) | -
NMNPt: NMN permease | NMN [extracellular] -> NMN [cytoplasm] | several | - | SAP1_RS35565 | -
ORNabc: ornithine transport via ABC system | H2O [cytoplasm] + Ornithine [extracellular] + ATP [cytoplasm] -> ADP [cytoplasm] + H+ [cytoplasm] + Ornithine [cytoplasm] + Phosphate [cytoplasm] | several | 3.6.3.21 | SAP1_RS27060 and SAP1_RS27055 and SAP1_RS27050 and SAP1_RS26400 and SAP1_RS12990 and SAP1_RS26625 and SAP1_RS27045 and SAP1_RS12740 and SAP1_RS16400 and SAP1_RS29090 and SAP1_RS16075 and SAP1_RS11505 and SAP1_RS27875 and SAP1_RS18175 and SAP1_RS30505 and SAP1_RS33750 and SAP1_RS16780 and SAP1_RS38120 and SAP1_RS29020 and SAP1_RS16355 and SAP1_RS34955 and SAP1_RS17250 and SAP1_RS13535 and SAP1_RS33010 and SAP1_RS36490 and SAP1_RS37140 and SAP1_RS14450 and SAP1_RS15860 and SAP1_RS16360 and SAP1_RS18825 and SAP1_RS16485 and SAP1_RS13675 and SAP1_RS16395 and SAP1_RS34590 and SAP1_RS16490 and SAP1_RS25125 and SAP1_RS09210 and SAP1_RS14445 and SAP1_RS28025 and SAP1_RS38140 and SAP1_RS10380 and SAP1_RS18285 and SAP1_RS17815 and SAP1_RS30550 and SAP1_RS15560 and SAP1_RS32405 | -
OROTt2_2: Orotate transport via proton symport (2 H) | 2 H+ [extracellular] + Orotate [extracellular] -> 2 H+ [cytoplasm] + Orotate [cytoplasm] | several | - | SAP1_RS14695 | -
PACALDt2r: phenylacetaldehyde reversible transport via proton symport | Phenylacetaldehyde [extracellular] + H+ [extracellular] <-> H+ [cytoplasm] + Phenylacetaldehyde [cytoplasm] | several | - | - | -
PHEt2r: L-phenylalanine reversible transport via proton symport | H+ [extracellular] + L-Phenylalanine [extracellular] <-> H+ [cytoplasm] + L-Phenylalanine [cytoplasm] | several | - | SAP1_RS28065 or SAP1_RS08905 or SAP1_RS26700 or SAP1_RS28010 or SAP1_RS07080 | -
PNTOt4: Pantothenate sodium symporter | (R)-Pantothenate [extracellular] + Sodium [extracellular] -> (R)-Pantothenate [cytoplasm] + Sodium [cytoplasm] | several | - | SAP1_RS15760 | -
PPAt4: Na+/Propionate symporter | Sodium [extracellular] + Propionate (n-C3:0) [extracellular] -> Propionate (n-C3:0) [cytoplasm] + Sodium [cytoplasm] | several | - | SAP1_RS15760 | -
PROabc: L-proline transport via ABC system | H2O [cytoplasm] + L-Proline [extracellular] + ATP [cytoplasm] -> ADP [cytoplasm] + L-Proline [cytoplasm] + H+ [cytoplasm] + Phosphate [cytoplasm] | several | - | (SAP1_RS26400 and SAP1_RS12990 and SAP1_RS26625 and SAP1_RS27045 and SAP1_RS12740 and SAP1_RS16400 and SAP1_RS16075 and SAP1_RS11505 and SAP1_RS27875 and SAP1_RS18175 and SAP1_RS30505 and SAP1_RS33750 and SAP1_RS07480 and SAP1_RS16780 and SAP1_RS38120 and SAP1_RS16355 and SAP1_RS34955 and SAP1_RS17250 and SAP1_RS13535 and SAP1_RS07200 and SAP1_RS33010 and SAP1_RS37140 and SAP1_RS15860 and SAP1_RS16360 and SAP1_RS18825 and SAP1_RS09125 and SAP1_RS16485 and SAP1_RS13675 and SAP1_RS16395 and SAP1_RS34590 and SAP1_RS16490 and SAP1_RS25125 and SAP1_RS09210 and SAP1_RS14445 and SAP1_RS38140 and SAP1_RS32520 and SAP1_RS10380 and SAP1_RS18285 and SAP1_RS17815 and SAP1_RS20530 and SAP1_RS11250 and SAP1_RS15560 and SAP1_RS32405 and SAP1_RS34595 and SAP1_RS17810 and SAP1_RS17805) or (SAP1_RS34595 and SAP1_RS17810 and SAP1_RS26400 and SAP1_RS12990 and SAP1_RS26625 and SAP1_RS27045 and SAP1_RS12740 and SAP1_RS16400 and SAP1_RS16075 and SAP1_RS11505 and SAP1_RS27875 and SAP1_RS18175 and SAP1_RS30505 and SAP1_RS33750 and SAP1_RS07480 and SAP1_RS16780 and SAP1_RS29020 and SAP1_RS16355 and SAP1_RS34955 and SAP1_RS17250 and SAP1_RS13535 and SAP1_RS07200 and SAP1_RS33010 and SAP1_RS37140 and SAP1_RS15860 and SAP1_RS16360 and SAP1_RS18825 and SAP1_RS09125 and SAP1_RS16485 and SAP1_RS13675 and SAP1_RS16395 and SAP1_RS34590 and SAP1_RS16490 and SAP1_RS25125 and SAP1_RS09210 and SAP1_RS14445 and SAP1_RS28025 and SAP1_RS38140 and SAP1_RS10380 and SAP1_RS17815 and SAP1_RS30550 and SAP1_RS20530 and SAP1_RS11250 and SAP1_RS15560) | -
PROt2r: L-proline reversible transport via proton symport | H+ [extracellular] + L-Proline [extracellular] <-> H+ [cytoplasm] + L-Proline [cytoplasm] | several | - | SAP1_RS07585 or SAP1_RS30185 or SAP1_RS09060 or SAP1_RS09420 or SAP1_RS26775 or SAP1_RS14175 or SAP1_RS32390 or SAP1_RS07585 or SAP1_RS30185 or SAP1_RS09060 or SAP1_RS09420 or SAP1_RS26775 or SAP1_RS14175 or SAP1_RS32390 | -
PROt4: Na+/Proline-L symporter | Sodium [extracellular] + L-Proline [extracellular] -> L-Proline [cytoplasm] + Sodium [cytoplasm] | several | - | SAP1_RS15760 | -
PTRCabc: putrescine transport via ABC system | H2O [cytoplasm] + ATP [cytoplasm] + Putrescine [extracellular] -> H+ [cytoplasm] + ADP [cytoplasm] + Phosphate [cytoplasm] + Putrescine [cytoplasm] | several | 3.6.3.31 | SAP1_RS13540 and SAP1_RS13630 and SAP1_RS13540 and SAP1_RS13630 and SAP1_RS26400 and SAP1_RS12990 and SAP1_RS26625 and SAP1_RS27045 and SAP1_RS12740 and SAP1_RS16400 and SAP1_RS16075 and SAP1_RS11505 and SAP1_RS18175 and SAP1_RS34570 and SAP1_RS07480 and SAP1_RS07485 and SAP1_RS38120 and SAP1_RS16355 and SAP1_RS34955 and SAP1_RS17250 and SAP1_RS13535 and SAP1_RS33010 and SAP1_RS36490 and SAP1_RS37140 and SAP1_RS08300 and SAP1_RS15860 and SAP1_RS18825 and SAP1_RS09125 and SAP1_RS16485 and SAP1_RS13675 and SAP1_RS34590 and SAP1_RS25125 and SAP1_RS09210 and SAP1_RS14445 and SAP1_RS28025 and SAP1_RS38140 and SAP1_RS10380 and SAP1_RS18285 and SAP1_RS17815 and SAP1_RS30550 and SAP1_RS20530 and SAP1_RS11250 and SAP1_RS15560 and SAP1_RS32405 and SAP1_RS13530 and SAP1_RS13525 | -
PTRCt2: putrescine transport in via proton symport | Putrescine [extracellular] + H+ [extracellular] -> H+ [cytoplasm] + Putrescine [cytoplasm] | several | - | SAP1_RS07270 | -
RAFt2: raffinose transport in via symport | Raffinose [extracellular] + H+ [extracellular] -> H+ [cytoplasm] + Raffinose [cytoplasm] | several | - | - | -
RIBabc: D-ribose transport via ABC system | H2O [cytoplasm] + ATP [cytoplasm] + D-Ribose [extracellular] -> H+ [cytoplasm] + D-Ribose [cytoplasm] + ADP [cytoplasm] + Phosphate [cytoplasm] | several | 3.6.3.17 | (SAP1_RS12990 and SAP1_RS34290 and SAP1_RS36835 and SAP1_RS05375 and SAP1_RS09675 and SAP1_RS27520 and SAP1_RS11810 and SAP1_RS29825 and SAP1_RS38175 and SAP1_RS37490 and SAP1_RS17485 and SAP1_RS10470 and SAP1_RS29500 and SAP1_RS38180 and SAP1_RS38185 and SAP1_RS05365 and SAP1_RS37495 and SAP1_RS05370 and SAP1_RS09670 and SAP1_RS27515 and SAP1_RS05380 and SAP1_RS29505 and SAP1_RS27505) or (SAP1_RS11515 and SAP1_RS36825 and SAP1_RS10480 and SAP1_RS36830 and SAP1_RS10475 and SAP1_RS34290 and SAP1_RS36835 and SAP1_RS05375 and SAP1_RS09675 and SAP1_RS27520 and SAP1_RS11810 and SAP1_RS29825 and SAP1_RS38175 and SAP1_RS37490 and SAP1_RS17485 and SAP1_RS10470 and SAP1_RS29500) | -
RMNabc: L-rhamnose transport via ABC system | H2O [cytoplasm] + L-Rhamnose [extracellular] + ATP [cytoplasm] -> H+ [cytoplasm] + L-Rhamnose [cytoplasm] + ADP [cytoplasm] + Phosphate [cytoplasm] | several | - | SAP1_RS38190 and SAP1_RS38180 and SAP1_RS38185 and SAP1_RS27515 and SAP1_RS38180 and SAP1_RS34290 and SAP1_RS16075 and SAP1_RS36835 and SAP1_RS05375 and SAP1_RS09675 and SAP1_RS27520 and SAP1_RS11810 and SAP1_RS29825 and SAP1_RS38175 and SAP1_RS15860 and SAP1_RS37490 and SAP1_RS17485 and SAP1_RS10470 and SAP1_RS29500 | -
SALCpts: salicin transport via PEP:Pyr PTS | Salicin [extracellular] + Phosphoenolpyruvate [cytoplasm] -> Pyruvate [cytoplasm] + Salicin 6-phosphate [cytoplasm] | several | - | - | -
SBTabc: D-sorbitol transport via ABC system | H2O [cytoplasm] + D-Sorbitol [extracellular] + ATP [cytoplasm] -> H+ [cytoplasm] + ADP [cytoplasm] + Phosphate [cytoplasm] + D-Sorbitol [cytoplasm] | several | - | SAP1_RS32785 and SAP1_RS32780 and SAP1_RS25770 and SAP1_RS32775 and SAP1_RS15735 and SAP1_RS26400 and SAP1_RS26625 and SAP1_RS27045 and SAP1_RS12740 and SAP1_RS16400 and SAP1_RS11505 and SAP1_RS18175 and SAP1_RS07480 and SAP1_RS07485 and SAP1_RS38120 and SAP1_RS16355 and SAP1_RS17250 and SAP1_RS13535 and SAP1_RS33010 and SAP1_RS08300 and SAP1_RS09125 and SAP1_RS16485 and SAP1_RS13675 and SAP1_RS34590 and SAP1_RS25125 and SAP1_RS09210 and SAP1_RS14445 and SAP1_RS38140 and SAP1_RS17815 and SAP1_RS30550 and SAP1_RS20530 and SAP1_RS11250 and SAP1_RS15560 | -
SERt2r: L-serine reversible transport via proton symport | L-Serine [extracellular] + H+ [extracellular] <-> L-Serine [cytoplasm] + H+ [cytoplasm] | several | - | - | -
SKMt2: shikimate transport in via proton symport | Shikimate [extracellular] + H+ [extracellular] -> H+ [cytoplasm] + Shikimate [cytoplasm] | several | - | SAP1_RS07585 or SAP1_RS30185 or SAP1_RS09060 or SAP1_RS09420 or SAP1_RS26775 or SAP1_RS14175 or SAP1_RS32390 | -
TARTt2_3: D-tartrate transport via proton symport (3 H) | D-tartrate [extracellular] + 3 H+ [extracellular] -> 3 H+ [cytoplasm] + D-tartrate [cytoplasm] | several | - | - | -
TAURabc: taurine transport via ABC system | H2O [cytoplasm] + Taurine [extracellular] + ATP [cytoplasm] -> H+ [cytoplasm] + ADP [cytoplasm] + Phosphate [cytoplasm] + Taurine [cytoplasm] | several | 3.6.3.36 | SAP1_RS25130 and SAP1_RS26625 and SAP1_RS12740 and SAP1_RS11505 and SAP1_RS18175 and SAP1_RS38120 and SAP1_RS34955 and SAP1_RS17250 and SAP1_RS13535 and SAP1_RS07200 and SAP1_RS01125 and SAP1_RS08300 and SAP1_RS18825 and SAP1_RS09125 and SAP1_RS13675 and SAP1_RS34590 and SAP1_RS25125 and SAP1_RS09210 and SAP1_RS28025 and SAP1_RS38140 and SAP1_RS17815 and SAP1_RS30550 and SAP1_RS20530 and SAP1_RS11250 and SCO7546 | -
THMabc: thiamine transport via ABC system | H2O [cytoplasm] + ATP [cytoplasm] + Thiamin [extracellular] -> H+ [cytoplasm] + ADP [cytoplasm] + Thiamin [cytoplasm] + Phosphate [cytoplasm] | several | - | SAP1_RS13685 and SAP1_RS13680 and SAP1_RS26400 and SAP1_RS12990 and SAP1_RS26625 and SAP1_RS27045 and SAP1_RS12740 and SAP1_RS29145 and SAP1_RS16075 and SAP1_RS11505 and SAP1_RS18175 and SAP1_RS33750 and SAP1_RS07480 and SAP1_RS07485 and SAP1_RS16780 and SAP1_RS34955 and SAP1_RS13535 and SAP1_RS33010 and SAP1_RS36490 and SAP1_RS37140 and SAP1_RS08300 and SAP1_RS09125 and SAP1_RS13675 and SAP1_RS34590 and SAP1_RS25125 and SAP1_RS09210 and SAP1_RS28025 and SAP1_RS38140 and SAP1_RS32520 and SAP1_RS10380 and SAP1_RS17815 and SAP1_RS20530 and SAP1_RS11250 and SAP1_RS15560 and SAP1_RS32405 | -
THMDt2r: thymidine transport in via proton symport, reversible | Thymidine [extracellular] + H+ [extracellular] <-> Thymidine [cytoplasm] + H+ [cytoplasm] | several | - | - | -
THYMt3r: thymine transport out via proton antiport, reversible | Thymine [cytoplasm] + H+ [extracellular] <-> H+ [cytoplasm] + Thymine [extracellular] | several | - | - | -
TREabc: trehalose transport via ABC system | Trehalose [extracellular] + H2O [cytoplasm] + ATP [cytoplasm] -> Trehalose [cytoplasm] + ADP [cytoplasm] + H+ [cytoplasm] + Phosphate [cytoplasm] | several | - | (SAP1_RS32865 and SAP1_RS37420 and SAP1_RS30885 and SAP1_RS11825 and SAP1_RS32845 and SAP1_RS15735 and SAP1_RS11295 and SAP1_RS26545 and SAP1_RS09535 and SAP1_RS30880 and SAP1_RS11300 and SAP1_RS37415 and SAP1_RS32840 and SAP1_RS25770) or (SAP1_RS09545 and SAP1_RS30880 and SAP1_RS09540 and SAP1_RS30885 and SAP1_RS11825 and SAP1_RS32845 and SAP1_RS15735 and SAP1_RS11295 and SAP1_RS26355 and SAP1_RS26545 and SAP1_RS27840 and SAP1_RS09535) | -
TRPt2r: L-tryptophan reversible transport via proton symport | L-Tryptophan [extracellular] + H+ [extracellular] <-> L-Tryptophan [cytoplasm] + H+ [cytoplasm] | several | - | SAP1_RS28065 or SAP1_RS08905 or SAP1_RS26700 or SAP1_RS28010 or SAP1_RS07080 | -
TYRt2r: L-tyrosine reversible transport via proton symport | L-Tyrosine [extracellular] + H+ [extracellular] <-> H+ [cytoplasm] + L-Tyrosine [cytoplasm] | several | - | SAP1_RS28065 or SAP1_RS08905 or SAP1_RS26700 or SAP1_RS28010 or SAP1_RS07080 | -
URAt2r: uracil transport in via proton symport, reversible | H+ [extracellular] + Uracil [extracellular] <-> H+ [cytoplasm] + Uracil [cytoplasm] | several | - | SAP1_RS08035 or SAP1_RS35535 | -
UREAt: Urea transport via facilitate diffusion | Urea [extracellular] <-> Urea [cytoplasm] | several | - | SAP1_RS35865 or SAP1_RS34335 | -
URIt2r: uridine transport in via proton symport, reversible | Uridine [extracellular] + H+ [extracellular] <-> H+ [cytoplasm] + Uridine [cytoplasm] | several | - | - | -
VALabc: L-valine transport via ABC system | H2O [cytoplasm] + L-Valine [extracellular] + ATP [cytoplasm] -> Phosphate [cytoplasm] + L-Valine [cytoplasm] + ADP [cytoplasm] + H+ [cytoplasm] | several | - | (SAP1_RS31845 and SAP1_RS31840 and SAP1_RS31835 and SAP1_RS34290 and SAP1_RS31830 and SAP1_RS32110 and SAP1_RS06485 and SAP1_RS13675 and SAP1_RS17485 and SAP1_RS29500 and SAP1_RS31825 and SAP1_RS32105 and SAP1_RS06490) or (SAP1_RS32125 and SAP1_RS32120 and SAP1_RS32115 and SAP1_RS12990 and SAP1_RS34290 and SAP1_RS31830 and SAP1_RS32110 and SAP1_RS05375 and SAP1_RS32105 and SAP1_RS33010 and SAP1_RS06485 and SAP1_RS15560 and SAP1_RS29500 and SAP1_RS32110 and SAP1_RS31825 and SAP1_RS32105 and SAP1_RS06490) or (SAP1_RS27045 and SAP1_RS31830 and SAP1_RS32110 and SAP1_RS32105 and SAP1_RS33010 and SAP1_RS11810 and SAP1_RS06485 and SAP1_RS10380 and SAP1_RS31825 and SAP1_RS32105 and SAP1_RS06490 and SAP1_RS33660 and SCO7183 and SCO7184 and SCO7185) | -
VANK: Vanillate/proton symport transport | Vanillate [extracellular] + H+ [extracellular] <-> H+ [cytoplasm] + Vanillate [cytoplasm] | several | - | - | -
XANt2: xanthine transport in via proton symport | Xanthine [extracellular] + H+ [extracellular] -> H+ [cytoplasm] + Xanthine [cytoplasm] | several | - | SAP1_RS08035 or SAP1_RS10645 | -
XTSNt2r: Xanthosine transport via proton symport | Xanthosine [extracellular] + H+ [extracellular] <-> Xanthosine [cytoplasm] + H+ [cytoplasm] | several | - | - | -
XYLabc: D-xylose transport via ABC system | H2O [cytoplasm] + D-Xylose [extracellular] + ATP [cytoplasm] -> D-Xylose [cytoplasm] + ADP [cytoplasm] + H+ [cytoplasm] + Phosphate [cytoplasm] | several | - | SAP1_RS29830 and SAP1_RS11815 and SAP1_RS23260 and SAP1_RS12990 and SAP1_RS34290 and SAP1_RS32110 and SAP1_RS36835 and SAP1_RS05375 and SAP1_RS09675 and SAP1_RS27520 and SAP1_RS11810 and SAP1_RS29825 and SAP1_RS38175 and SAP1_RS13675 and SAP1_RS10380 and SAP1_RS37490 and SAP1_RS17485 and SAP1_RS10470 and SAP1_RS29500 and SAP1_RS29820 and SAP1_RS11805 | -
XYLTabc: xylitol transport via ABC system | H2O [cytoplasm] + Xylitol [extracellular] + ATP [cytoplasm] -> H+ [cytoplasm] + Xylitol [cytoplasm] + ADP [cytoplasm] + Phosphate [cytoplasm] | several | - | SAP1_RS32785 and SAP1_RS32780 and SAP1_RS25770 and SAP1_RS32775 and SAP1_RS15735 and SAP1_RS26400 and SAP1_RS26625 and SAP1_RS27045 and SAP1_RS12740 and SAP1_RS16400 and SAP1_RS11505 and SAP1_RS18175 and SAP1_RS07480 and SAP1_RS07485 and SAP1_RS38120 and SAP1_RS16355 and SAP1_RS17250 and SAP1_RS13535 and SAP1_RS33010 and SAP1_RS08300 and SAP1_RS09125 and SAP1_RS16485 and SAP1_RS13675 and SAP1_RS34590 and SAP1_RS25125 and SAP1_RS09210 and SAP1_RS14445 and SAP1_RS38140 and SAP1_RS17815 and SAP1_RS30550 and SAP1_RS20530 and SAP1_RS11250 and SAP1_RS15560 | -
ARGabc: L-arginine transport via ABC system | H2O [cytoplasm] + L-Arginine [extracellular] + ATP [cytoplasm] -> L-Arginine [cytoplasm] + ADP [cytoplasm] + H+ [cytoplasm] + Phosphate [cytoplasm] | several | 3.6.3.21 | SAP1_RS27060 and SAP1_RS27055 and SAP1_RS27050 and SAP1_RS26400 and SAP1_RS12990 and SAP1_RS26625 and SAP1_RS27045 and SAP1_RS12740 and SAP1_RS16400 and SAP1_RS29090 and SAP1_RS16075 and SAP1_RS11505 and SAP1_RS27875 and SAP1_RS18175 and SAP1_RS30505 and SAP1_RS33750 and SAP1_RS16780 and SAP1_RS38120 and SAP1_RS29020 and SAP1_RS16355 and SAP1_RS34955 and SAP1_RS17250 and SAP1_RS13535 and SAP1_RS33010 and SAP1_RS36490 and SAP1_RS37140 and SAP1_RS14450 and SAP1_RS15860 and SAP1_RS16360 and SAP1_RS18825 and SAP1_RS16485 and SAP1_RS13675 and SAP1_RS16395 and SAP1_RS34590 and SAP1_RS16490 and SAP1_RS25125 and SAP1_RS09210 and SAP1_RS14445 and SAP1_RS28025 and SAP1_RS38140 and SAP1_RS10380 and SAP1_RS18285 and SAP1_RS17815 and SAP1_RS30550 and SAP1_RS15560 and SAP1_RS32405 | -
ARGAGMt7: Arginine/agmatine antiport | Agmatine [cytoplasm] + L-Arginine [extracellular] <-> Agmatine [extracellular] + L-Arginine [cytoplasm] | several | - | SAP1_RS04455 | -
ARGt3: L-arginine transport out via proton antiport | L-Arginine [cytoplasm] + H+ [extracellular] -> L-Arginine [extracellular] + H+ [cytoplasm] | several | - | SAP1_RS06120 | -
CITt3: citrate transport out via proton antiport | H+ [extracellular] + Citrate [cytoplasm] -> Citrate [extracellular] + H+ [cytoplasm] | several | - | - | -
CITt7: Citrate transport via succinate antiport | Succinate [cytoplasm] + Citrate [extracellular] -> Citrate [cytoplasm] + Succinate [extracellular] | several | - | SCO2144 | -
SUCCt2_2: succinate transport via proton symport (2 H) | 2 H+ [extracellular] + Succinate [extracellular] -> 2 H+ [cytoplasm] + Succinate [cytoplasm] | several | - | SAP1_RS14695 | -
CYSabc: L-cysteine uptake via ABC system | H2O [cytoplasm] + L-Cysteine [extracellular] + ATP [cytoplasm] -> L-Cysteine [cytoplasm] + ADP [cytoplasm] + Phosphate [cytoplasm] + H+ [cytoplasm] | several | 3.6.3.21 | SAP1_RS37890 or SAP1_RS29380 or SAP1_RS29385 or SAP1_RS37185 or SAP1_RS20080 or SAP1_RS20980 or SAP1_RS08325 or SAP1_RS38580 or SAP1_RS12390 or SAP1_RS12395 or SAP1_RS14575 or SAP1_RS14570 or SAP1_RS22095 or SAP1_RS29425 or SAP1_RS14585 or SAP1_RS27415 | -
CYSabc2: L-cysteine export via ABC system | H2O [cytoplasm] + L-Cysteine [cytoplasm] + ATP [cytoplasm] -> ADP [cytoplasm] + L-Cysteine [extracellular] + H+ [cytoplasm] + Phosphate [cytoplasm] | several | - | SAP1_RS37890 or SAP1_RS29380 or SAP1_RS29385 or SAP1_RS37185 or SAP1_RS20080 or SAP1_RS20980 or SAP1_RS08325 or SAP1_RS38580 or SAP1_RS12390 or SAP1_RS12395 or SAP1_RS14575 or SAP1_RS14570 or SAP1_RS22095 or SAP1_RS29425 or SAP1_RS14585 or SAP1_RS27415 | -
CYSt: L-cysteine export via facilitated transport | L-Cysteine [cytoplasm] -> L-Cysteine [extracellular] | several | - | SAP1_RS27445 | -
LYSabc: L-lysine transport via ABC system | L-Lysine [extracellular] + H2O [cytoplasm] + ATP [cytoplasm] -> L-Lysine [cytoplasm] + ADP [cytoplasm] + Phosphate [cytoplasm] + H+ [cytoplasm] | several | 3.6.3.21 | SAP1_RS27060 and SAP1_RS27055 and SAP1_RS27050 and SAP1_RS26400 and SAP1_RS12990 and SAP1_RS26625 and SAP1_RS27045 and SAP1_RS12740 and SAP1_RS16400 and SAP1_RS29090 and SAP1_RS16075 and SAP1_RS11505 and SAP1_RS27875 and SAP1_RS18175 and SAP1_RS30505 and SAP1_RS33750 and SAP1_RS16780 and SAP1_RS38120 and SAP1_RS29020 and SAP1_RS16355 and SAP1_RS34955 and SAP1_RS17250 and SAP1_RS13535 and SAP1_RS33010 and SAP1_RS36490 and SAP1_RS37140 and SAP1_RS14450 and SAP1_RS15860 and SAP1_RS16360 and SAP1_RS18825 and SAP1_RS16485 and SAP1_RS13675 and SAP1_RS16395 and SAP1_RS34590 and SAP1_RS16490 and SAP1_RS25125 and SAP1_RS09210 and SAP1_RS14445 and SAP1_RS28025 and SAP1_RS38140 and SAP1_RS10380 and SAP1_RS18285 and SAP1_RS17815 and SAP1_RS30550 and SAP1_RS15560 and SAP1_RS32405 | -
LYSt3: L-lysine transport out via proton antiport | H+ [extracellular] + L-Lysine [cytoplasm] -> L-Lysine [extracellular] + H+ [cytoplasm] | several | - | SAP1_RS06120 | -
LYSt2: L-lysine transport in via proton symport | H+ [extracellular] + L-Lysine [extracellular] -> L-Lysine [cytoplasm] + H+ [cytoplasm] | several | - | SAP1_RS28065 or SAP1_RS08905 or SAP1_RS26700 or SAP1_RS28010 or SAP1_RS07080 | -
MALt2_2: Malate transport via proton symport (2 H) | 2 H+ [extracellular] + L-Malate [extracellular] -> 2 H+ [cytoplasm] + L-Malate [cytoplasm] | several | - | SAP1_RS14695 | -
MALt3: L-malate transport out via proton antiport | H+ [extracellular] + L-Malate [cytoplasm] -> H+ [cytoplasm] + L-Malate [extracellular] | several | - | - | -
SPMDabc: spermidine transport via ABC system | H2O [cytoplasm] + Spermidine [extracellular] + ATP [cytoplasm] -> H+ [cytoplasm] + ADP [cytoplasm] + Phosphate [cytoplasm] + Spermidine [cytoplasm] | several | 3.6.3.31 | SAP1_RS13540 and SAP1_RS13630 and SAP1_RS13540 and SAP1_RS13630 and SAP1_RS26400 and SAP1_RS12990 and SAP1_RS26625 and SAP1_RS27045 and SAP1_RS12740 and SAP1_RS16400 and SAP1_RS16075 and SAP1_RS11505 and SAP1_RS18175 and SAP1_RS34570 and SAP1_RS07480 and SAP1_RS07485 and SAP1_RS38120 and SAP1_RS16355 and SAP1_RS34955 and SAP1_RS17250 and SAP1_RS13535 and SAP1_RS33010 and SAP1_RS36490 and SAP1_RS37140 and SAP1_RS08300 and SAP1_RS15860 and SAP1_RS18825 and SAP1_RS09125 and SAP1_RS16485 and SAP1_RS13675 and SAP1_RS34590 and SAP1_RS25125 and SAP1_RS09210 and SAP1_RS14445 and SAP1_RS28025 and SAP1_RS38140 and SAP1_RS10380 and SAP1_RS18285 and SAP1_RS17815 and SAP1_RS30550 and SAP1_RS20530 and SAP1_RS11250 and SAP1_RS15560 and SAP1_RS32405 and SAP1_RS13530 and SAP1_RS13525 | -
SPMDt3: spermidine transport out via proton antiport | Spermidine [cytoplasm] + H+ [extracellular] -> H+ [cytoplasm] + Spermidine [extracellular] | several | - | SAP1_RS32670 | -
THRabc: L-threonine transport via ABC system | H2O [cytoplasm] + L-Threonine [extracellular] + ATP [cytoplasm] -> ADP [cytoplasm] + L-Threonine [cytoplasm] + H+ [cytoplasm] + Phosphate [cytoplasm] | several | - | (SAP1_RS31845 and SAP1_RS31840 and SAP1_RS31835 and SAP1_RS34290 and SAP1_RS31830 and SAP1_RS32110 and SAP1_RS06485 and SAP1_RS13675 and SAP1_RS17485 and SAP1_RS29500 and SAP1_RS31825 and SAP1_RS32105 and SAP1_RS06490) or (SAP1_RS32125 and SAP1_RS32120 and SAP1_RS32115 and SAP1_RS12990 and SAP1_RS34290 and SAP1_RS31830 and SAP1_RS32110 and SAP1_RS05375 and SAP1_RS32105 and SAP1_RS33010 and SAP1_RS06485 and SAP1_RS15560 and SAP1_RS29500 and SAP1_RS32110 and SAP1_RS31825 and SAP1_RS32105 and SAP1_RS06490) or (SAP1_RS27045 and SAP1_RS31830 and SAP1_RS32110 and SAP1_RS32105 and SAP1_RS33010 and SAP1_RS11810 and SAP1_RS06485 and SAP1_RS10380 and SAP1_RS31825 and SAP1_RS32105 and SAP1_RS06490 and SAP1_RS33660 and SCO7183 and SCO7184 and SCO7185) | -
THRt2: L-threonine efflux transport via proton antiport | L-Threonine [cytoplasm] + H+ [extracellular] -> L-Threonine [extracellular] + H+ [cytoplasm] | several | - | SAP1_RS20075 | -